Nicotinate and Nicotinamide Metabolism in Clostridium ljungdahlii DSM 13528
Subsystem of Clostridium ljungdahlii DSM 13528 (matthiaskoenig/cy3sbml), a genome-scale metabolic model of Clostridium ljungdahlii DSM 13528. It holds 3 reactions and 4 genes.

reaction | equation | compartment | EC | gene rule | PMID
NAPRTase | H+ + Nicotinate + 5-Phospho-alpha-D-ribose 1-diphosphate => Nicotinate D-ribonucleotide + Diphosphate | cytosol | 2.4.2.11 | CLJU_RS06595 | -
Nicotinate-nucleotide adenylyltransferase | ATP + H+ + Nicotinate D-ribonucleotide => Deamino-NAD+ + Diphosphate | cytosol | 2.7.7.1, 2.7.7.18 | CLJU_RS03645 | -
Nicotinate-nucleotide diphosphorylase (carboxylating) | 2 H+ + 5-Phospho-alpha-D-ribose 1-diphosphate + Quinolinate => CO2 + Nicotinate D-ribonucleotide + Diphosphate | cytosol | 2.4.2.19 | CLJU_RS12010 or CLJU_RS18750 | -

Genes: CLJU_RS06595, CLJU_RS03645, CLJU_RS12010, CLJU_RS18750